A KEGG organism pathway
Organism: Chlamydia psittaci 08DC60 (Prokaryotes > Bacteria > Chlamydiota > Chlamydia) (part 2 of 3)
Genes are placed on KEGG's reference pathway by orthology. The organism may not use every step.

## Reaction sequence 16 (genes listed for only part of it)
Step 3: 5-Amino-6-(5'-phosphoribosylamino)uracil <=> 5-Amino-6-(5'-phospho-D-ribitylamino)uracil. 5-Amino-6-(5'-phospho-D-ribitylamino)uracil + NADP+ <=> 5-Amino-6-(5'-phosphoribosylamino)uracil + NADPH + H+ (R03458, EC 1.1.1.193). Catalysed by diaminohydroxyphosphoribosylaminopyrimidine deaminase / 5-amino-6-(5-phosphoribosylamino)uracil reductase: ribD.
Step 4: 5-Amino-6-(5'-phospho-D-ribitylamino)uracil <=> 5-Amino-6-(1-D-ribitylamino)uracil. Reaction R07280. No gene is listed for this step.
Step 5: New starting compound: D-Ribulose 5-phosphate <=> L-3,4-Dihydroxybutan-2-one 4-phosphate. D-Ribulose 5-phosphate <=> L-3,4-Dihydroxybutan-2-one 4-phosphate + Formate (R07281, EC 4.1.99.12). Catalysed by 3,4-dihydroxy 2-butanone 4-phosphate synthase / GTP cyclohydrolase II: ribB.
Step 6: 5-Amino-6-(1-D-ribitylamino)uracil + L-3,4-Dihydroxybutan-2-one 4-phosphate <=> 6,7-Dimethyl-8-(D-ribityl)lumazine. 5-Amino-6-(1-D-ribitylamino)uracil + L-3,4-Dihydroxybutan-2-one 4-phosphate <=> 6,7-Dimethyl-8-(D-ribityl)lumazine + 2 H2O + Orthophosphate (R04457, EC 2.5.1.78). Catalysed by 6,7-dimethyl-8-ribityllumazine synthase: ribH (CPS0D_0965).
Step 7: 6,7-Dimethyl-8-(D-ribityl)lumazine <=> Riboflavin. 2 6,7-Dimethyl-8-(D-ribityl)lumazine <=> Riboflavin + 5-Amino-6-(1-D-ribitylamino)uracil (R00066, EC 2.5.1.9). Catalysed by riboflavin synthase: ribE (CPS0D_0242).
Step 8: Riboflavin <=> FMN. ATP + Riboflavin <=> ADP + FMN (R00549, EC 2.7.1.26). Catalysed by riboflavin kinase / FMN adenylyltransferase: ribF (CPS0D_0507).
Step 9: FMN <=> FAD. ATP + FMN <=> Diphosphate + FAD (R00161, EC 2.7.7.2). Catalysed by riboflavin kinase / FMN adenylyltransferase: ribF.

## Reaction sequence 17 (genes listed for only part of it)
Step 1: UDP-N-acetyl-alpha-D-glucosamine <=> UDP-3-O-(3-hydroxytetradecanoyl)-N-acetylglucosamine. (3R)-3-Hydroxytetradecanoyl-[acyl-carrier protein] + UDP-N-acetyl-alpha-D-glucosamine <=> Acyl-carrier protein + UDP-3-O-(3-hydroxytetradecanoyl)-N-acetylglucosamine (R04567, EC 2.3.1.129). Catalysed by UDP-N-acetylglucosamine acyltransferase: lpxA (CPS0D_0102).
Step 2: UDP-3-O-(3-hydroxytetradecanoyl)-N-acetylglucosamine <=> UDP-3-O-(3-hydroxytetradecanoyl)-D-glucosamine. UDP-3-O-(3-hydroxytetradecanoyl)-N-acetylglucosamine + H2O <=> UDP-3-O-(3-hydroxytetradecanoyl)-D-glucosamine + Acetate (R04587, EC 3.5.1.108). Catalysed by UDP-3-O-[3-hydroxymyristoyl] N-acetylglucosamine deacetylase: lpxC (CPS0D_0100).
Step 3: UDP-3-O-(3-hydroxytetradecanoyl)-D-glucosamine <=> UDP-2,3-bis(3-hydroxytetradecanoyl)glucosamine. UDP-3-O-(3-hydroxytetradecanoyl)-D-glucosamine + (3R)-3-Hydroxytetradecanoyl-[acyl-carrier protein] <=> UDP-2,3-bis(3-hydroxytetradecanoyl)glucosamine + Acyl-carrier protein (R04550, EC 2.3.1.191). Catalysed by UDP-3-O-[3-hydroxymyristoyl] glucosamine N-acyltransferase: lpxD (CPS0D_0527).
Step 4: UDP-2,3-bis(3-hydroxytetradecanoyl)glucosamine <=> Lipid X. Reaction R04549. No gene is listed for this step.
Step 5: UDP-2,3-bis(3-hydroxytetradecanoyl)glucosamine + Lipid X <=> Lipid A disaccharide. UDP-2,3-bis(3-hydroxytetradecanoyl)glucosamine + Lipid X <=> UDP + Lipid A disaccharide (R04606, EC 2.4.1.182). Catalysed by lipid-A-disaccharide synthase: lpxB (CPS0D_0857).
Step 6: Lipid A disaccharide <=> 2,3,2'3'-Tetrakis(3-hydroxytetradecanoyl)-D-glucosaminyl-1,6-beta-D-glucosamine 1,4'-bisphosphate. ATP + Lipid A disaccharide <=> ADP + 2,3,2'3'-Tetrakis(3-hydroxytetradecanoyl)-D-glucosaminyl-1,6-beta-D-glucosamine 1,4'-bisphosphate (R04657, EC 2.7.1.130). Catalysed by tetraacyldisaccharide 4'-kinase: lpxK (CPS0D_0245).
Step 7: 2,3,2'3'-Tetrakis(3-hydroxytetradecanoyl)-D-glucosaminyl-1,6-beta-D-glucosamine 1,4'-bisphosphate <=> 3-Deoxy-D-manno-octulosonyl-lipid IV(A). 2,3,2'3'-Tetrakis(3-hydroxytetradecanoyl)-D-glucosaminyl-1,6-beta-D-glucosamine 1,4'-bisphosphate + CMP-3-deoxy-D-manno-octulosonate <=> 3-Deoxy-D-manno-octulosonyl-lipid IV(A) + CMP (R04658, EC 2.4.99.12). Catalysed by 3-deoxy-D-manno-octulosonic-acid transferase: CPS0D_0660.
Step 8: 3-Deoxy-D-manno-octulosonyl-lipid IV(A) <=> KDO2-lipid IVA. 3-Deoxy-D-manno-octulosonyl-lipid IV(A) + CMP-3-deoxy-D-manno-octulosonate <=> KDO2-lipid IVA + CMP (R05074, EC 2.4.99.13). Catalysed by 3-deoxy-D-manno-octulosonic-acid transferase: CPS0D_0660.
Step 9: KDO2-lipid IVA <=> Lauroyl-KDO2-lipid IV(A). Dodecanoyl-[acyl-carrier protein] + KDO2-lipid IVA <=> Lauroyl-KDO2-lipid IV(A) + Acyl-carrier protein (R05146, EC 2.3.1.241). Catalysed by Kdo2-lipid IVA lauroyltransferase/acyltransferase: CPS0D_0730.
Step 10: Lauroyl-KDO2-lipid IV(A) <=> KDO2-lipid A. Reaction R05075. No gene is listed for this step.

## Reaction sequence 18 (genes listed for only part of it)
Step 1: Oxaloacetate <=> Phosphoenolpyruvate. GTP + Oxaloacetate <=> GDP + Phosphoenolpyruvate + CO2 (R00431, EC 4.1.1.32). Catalysed by phosphoenolpyruvate carboxykinase (GTP): CPS0D_0988. Alternatively: ITP + Oxaloacetate <=> IDP + Phosphoenolpyruvate + CO2 (R00726, EC 4.1.1.32). Catalysed by phosphoenolpyruvate carboxykinase (GTP): CPS0D_0988.
Step 2: Phosphoenolpyruvate <=> 2-Phospho-D-glycerate. Reaction R00658 (eno), as in step 5 of reaction sequence 6.
Step 3: 2-Phospho-D-glycerate <=> 3-Phospho-D-glycerate. Reaction R01518 (CPS0D_0976), as in step 4 of reaction sequence 6.
Step 4: 3-Phospho-D-glycerate <=> 3-Phospho-D-glyceroyl phosphate. Reaction R01512 (CPS0D_0073), as in step 3 of reaction sequence 6.
Step 5: 3-Phospho-D-glyceroyl phosphate <=> D-Glyceraldehyde 3-phosphate. Reaction R01061 (gap), as in step 2 of reaction sequence 6.
Step 6: D-Glyceraldehyde 3-phosphate <=> Glycerone phosphate. Reaction R01015 (tpiA), as in step 1 of reaction sequence 6.
Step 7: Glycerone phosphate + D-Glyceraldehyde 3-phosphate <=> D-Fructose 1,6-bisphosphate. Reaction R01068 (CPS0D_0547), as in step 5 of reaction sequence 15.
Step 8: D-Fructose 1,6-bisphosphate <=> D-Fructose 6-phosphate. Reaction R00762. No gene is listed for this step.

## Reaction sequence 19 (genes listed for only part of it)
Step 1: D-Glyceraldehyde 3-phosphate + Pyruvate <=> 1-Deoxy-D-xylulose 5-phosphate. Pyruvate + D-Glyceraldehyde 3-phosphate <=> 1-Deoxy-D-xylulose 5-phosphate + CO2 (R05636, EC 2.2.1.7). Catalysed by 1-deoxy-D-xylulose-5-phosphate synthase: dxs (CPS0D_0344).
Step 2: 1-Deoxy-D-xylulose 5-phosphate <=> 2-C-Methyl-D-erythritol 4-phosphate. 2-C-Methyl-D-erythritol 4-phosphate + NADP+ <=> 1-Deoxy-D-xylulose 5-phosphate + NADPH + H+ (R05688, EC 1.1.1.267). Catalysed by 1-deoxy-D-xylulose-5-phosphate reductoisomerase: dxr (CPS0D_0486).
Step 3: 2-C-Methyl-D-erythritol 4-phosphate <=> 4-(Cytidine 5'-diphospho)-2-C-methyl-D-erythritol. 2-C-Methyl-D-erythritol 4-phosphate + CTP <=> 4-(Cytidine 5'-diphospho)-2-C-methyl-D-erythritol + Diphosphate (R05633, EC 2.7.7.60). Catalysed by 2-C-methyl-D-erythritol 4-phosphate cytidylyltransferase: ispD (CPS0D_0185).
Step 4: 4-(Cytidine 5'-diphospho)-2-C-methyl-D-erythritol <=> 2-Phospho-4-(cytidine 5'-diphospho)-2-C-methyl-D-erythritol. 4-(Cytidine 5'-diphospho)-2-C-methyl-D-erythritol + ATP <=> 2-Phospho-4-(cytidine 5'-diphospho)-2-C-methyl-D-erythritol + ADP (R05634, EC 2.7.1.148). Catalysed by 4-diphosphocytidyl-2-C-methyl-D-erythritol kinase: ispE (CPS0D_0881).
Step 5: 2-Phospho-4-(cytidine 5'-diphospho)-2-C-methyl-D-erythritol <=> 2-C-Methyl-D-erythritol 2,4-cyclodiphosphate. 2-Phospho-4-(cytidine 5'-diphospho)-2-C-methyl-D-erythritol <=> 2-C-Methyl-D-erythritol 2,4-cyclodiphosphate + CMP (R05637, EC 4.6.1.12). Catalysed by 2-C-methyl-D-erythritol 2,4-cyclodiphosphate synthase: ispF (CPS0D_0223).
Step 6: 2-C-Methyl-D-erythritol 2,4-cyclodiphosphate <=> 1-Hydroxy-2-methyl-2-butenyl 4-diphosphate. 2-C-Methyl-D-erythritol 2,4-cyclodiphosphate + 2 Reduced ferredoxin <=> 1-Hydroxy-2-methyl-2-butenyl 4-diphosphate + H2O + 2 Oxidized ferredoxin (R08689, EC 1.17.7.1). Catalysed by (E)-4-hydroxy-3-methylbut-2-enyl-diphosphate synthase: ispG (CPS0D_0464). Alternatively: 1-Hydroxy-2-methyl-2-butenyl 4-diphosphate + H2O + Oxidized flavodoxin <=> 2-C-Methyl-D-erythritol 2,4-cyclodiphosphate + Reduced flavodoxin (R10859, EC 1.17.7.3). Catalysed by (E)-4-hydroxy-3-methylbut-2-enyl-diphosphate synthase: ispG.
Step 7: 1-Hydroxy-2-methyl-2-butenyl 4-diphosphate <=> Isopentenyl diphosphate. 1-Hydroxy-2-methyl-2-butenyl 4-diphosphate + 2 Reduced ferredoxin + 2 H+ <=> Isopentenyl diphosphate + 2 Oxidized ferredoxin + H2O (R05884, EC 1.17.7.4). Catalysed by 4-hydroxy-3-methylbut-2-en-1-yl diphosphate reductase: ispH (CPS0D_0805).
Step 8: Isopentenyl diphosphate <=> Dimethylallyl diphosphate. Reaction R01123. No gene is listed for this step.

## Reaction sequence 20 (genes listed for only part of it)
Step 1: Malonyl-[acyl-carrier protein] <=> Malonyl-[acp] methyl ester. Reaction R09543. No gene is listed for this step.
Step 2: Malonyl-[acp] methyl ester <=> 3-Ketoglutaryl-[acp] methyl ester. Malonyl-[acp] methyl ester + Malonyl-[acyl-carrier protein] <=> 3-Ketoglutaryl-[acp] methyl ester + CO2 + Acyl-carrier protein (R10115, EC 2.3.1.179). Catalysed by 3-oxoacyl-[acyl-carrier-protein] synthase II: fabF.
Step 3: 3-Ketoglutaryl-[acp] methyl ester <=> 3-Hydroxyglutaryl-[acp] methyl ester. 3-Ketoglutaryl-[acp] methyl ester + NADPH + H+ <=> 3-Hydroxyglutaryl-[acp] methyl ester + NADP+ (R10116, EC 1.1.1.100). Catalysed by 3-oxoacyl-[acyl-carrier protein] reductase: fabG, CPS0D_0776.
Step 4: 3-Hydroxyglutaryl-[acp] methyl ester <=> Enoylglutaryl-[acp] methyl ester. 3-Hydroxyglutaryl-[acp] methyl ester <=> Enoylglutaryl-[acp] methyl ester + H2O (R10117, EC 4.2.1.59). Catalysed by 3-hydroxyacyl-[acyl-carrier-protein] dehydratase: fabZ.
Step 5: Enoylglutaryl-[acp] methyl ester <=> Glutaryl-[acp] methyl ester. Enoylglutaryl-[acp] methyl ester + NADPH + H+ <=> Glutaryl-[acp] methyl ester + NADP+ (R10118, EC 1.3.1.10). Catalysed by enoyl-[acyl-carrier protein] reductase I: CPS0D_0425.
Step 6: Glutaryl-[acp] methyl ester <=> 3-Ketopimeloyl-[acp] methyl ester. Glutaryl-[acp] methyl ester + Malonyl-[acyl-carrier protein] <=> 3-Ketopimeloyl-[acp] methyl ester + CO2 + Acyl-carrier protein (R10119, EC 2.3.1.179). Catalysed by 3-oxoacyl-[acyl-carrier-protein] synthase II: fabF.
Step 7: 3-Ketopimeloyl-[acp] methyl ester <=> 3-Hydroxypimeloyl-[acp] methyl ester. 3-Ketopimeloyl-[acp] methyl ester + NADPH + H+ <=> 3-Hydroxypimeloyl-[acp] methyl ester + NADP+ (R10120, EC 1.1.1.100). Catalysed by 3-oxoacyl-[acyl-carrier protein] reductase: fabG, CPS0D_0776.
Step 8: 3-Hydroxypimeloyl-[acp] methyl ester <=> Enoylpimeloyl-[acp] methyl ester. 3-Hydroxypimeloyl-[acp] methyl ester <=> Enoylpimeloyl-[acp] methyl ester + H2O (R10121, EC 4.2.1.59). Catalysed by 3-hydroxyacyl-[acyl-carrier-protein] dehydratase: fabZ.
Step 9: Enoylpimeloyl-[acp] methyl ester <=> Pimeloyl-[acyl-carrier protein] methyl ester. Enoylpimeloyl-[acp] methyl ester + NADPH + H+ <=> Pimeloyl-[acyl-carrier protein] methyl ester + NADP+ (R10122, EC 1.3.1.10). Catalysed by enoyl-[acyl-carrier protein] reductase I: CPS0D_0425.
Step 10: Pimeloyl-[acyl-carrier protein] methyl ester <=> Pimeloyl-[acyl-carrier protein]. Reaction R09725. No gene is listed for this step.

## Reaction sequence 21 (genes listed for only part of it)
Step 1: GTP <=> 2,5-Diamino-6-(5-phospho-D-ribosylamino)pyrimidin-4(3H)-one. Reaction R00425 (ribB), as in step 1 of reaction sequence 16.
Step 2: 2,5-Diamino-6-(5-phospho-D-ribosylamino)pyrimidin-4(3H)-one <=> Dihydroneopterin phosphate. Reaction R11072. No gene is listed for this step.
Step 3: Dihydroneopterin phosphate <=> 7,8-Dihydroneopterin. Reaction R04621. No gene is listed for this step.
Step 4: 7,8-Dihydroneopterin <=> 6-(Hydroxymethyl)-7,8-dihydropterin. 7,8-Dihydroneopterin <=> Glycolaldehyde + 6-(Hydroxymethyl)-7,8-dihydropterin (R03504, EC 4.1.2.25). Catalysed by 7,8-dihydroneopterin aldolase/epimerase/oxygenase: folB (CPS0D_1078).
Step 5: 6-(Hydroxymethyl)-7,8-dihydropterin <=> 6-Hydroxymethyl-7,8-dihydropterin diphosphate. ATP + 6-(Hydroxymethyl)-7,8-dihydropterin <=> AMP + 6-Hydroxymethyl-7,8-dihydropterin diphosphate (R03503, EC 2.7.6.3). Catalysed by 2-amino-4-hydroxy-6-hydroxymethyldihydropteridine diphosphokinase / dihydropteroate synthase: folK (CPS0D_1077).
Step 6: From the product of step 4: 6-(Hydroxymethyl)-7,8-dihydropterin <=> Dihydropteroate. 6-(Hydroxymethyl)-7,8-dihydropterin + 4-Aminobenzoate <=> Dihydropteroate + H2O (R03066, EC 2.5.1.15). Catalysed by 2-amino-4-hydroxy-6-hydroxymethyldihydropteridine diphosphokinase / dihydropteroate synthase: folK.
Step 7: From the product of step 5: 6-Hydroxymethyl-7,8-dihydropterin diphosphate <=> Dihydropteroate. 6-Hydroxymethyl-7,8-dihydropterin diphosphate + 4-Aminobenzoate <=> Diphosphate + Dihydropteroate (R03067, EC 2.5.1.15). Catalysed by 2-amino-4-hydroxy-6-hydroxymethyldihydropteridine diphosphokinase / dihydropteroate synthase: folK.
Step 8: Dihydropteroate <=> Dihydrofolate. ATP + Dihydropteroate + L-Glutamate <=> ADP + Orthophosphate + Dihydrofolate (R02237, EC 6.3.2.12, 6.3.2.17). Catalysed by dihydrofolate synthase / folylpolyglutamate synthase: CPS0D_1075.
Step 9: Dihydrofolate <=> Tetrahydrofolate. Tetrahydrofolate + NAD+ <=> Dihydrofolate + NADH + H+ (R00936, EC 1.5.1.3). Catalysed by dihydrofolate reductase: CPS0D_1076. Alternatively: Tetrahydrofolate + NADP+ <=> Dihydrofolate + NADPH + H+ (R00939, EC 1.5.1.3). Catalysed by dihydrofolate reductase: CPS0D_1076.

## Reaction sequence 22 (genes listed for only part of it)
Step 1: L-Glutamyl-tRNA(Glu) <=> (S)-4-Amino-5-oxopentanoate. Reaction R04109 (CPS0D_0032), as in step 2 of reaction sequence 3.
Step 2: (S)-4-Amino-5-oxopentanoate <=> 5-Aminolevulinate. Reaction R02272 (CPS0D_0687), as in step 3 of reaction sequence 3.
Step 3: 5-Aminolevulinate <=> Porphobilinogen. Reaction R00036 (hemB), as in step 4 of reaction sequence 3.
Step 4: Porphobilinogen <=> Hydroxymethylbilane. Reaction R00084 (CPS0D_0376), as in step 5 of reaction sequence 3.
Step 5: Hydroxymethylbilane <=> Uroporphyrinogen III. Reaction R03165 (CPS0D_0252), as in step 6 of reaction sequence 3.
Step 6: Uroporphyrinogen III <=> Coproporphyrinogen III. Reaction R03197 (CPS0D_0942), as in step 7 of reaction sequence 3.
Step 7: Coproporphyrinogen III <=> Coproporphyrin III. Coproporphyrinogen III + 3 Oxygen <=> Coproporphyrin III + 3 Hydrogen peroxide (R04178, EC 1.3.3.15). Catalysed by protoporphyrinogen/coproporphyrinogen III oxidase: hemG.
Step 8: Coproporphyrin III <=> Fe-coproporphyrin III. Fe-coproporphyrin III + 2 H+ <=> Coproporphyrin III + Fe2+ (R11329, EC 4.99.1.9). Catalysed by protoporphyrin/coproporphyrin ferrochelatase: hemH.
Step 9: Fe-coproporphyrin III <=> Heme. Reaction R11522. No gene is listed for this step.

## Reaction sequence 23 (genes listed for only part of it)
Step 1: L-Aspartate <=> 4-Phospho-L-aspartate. ATP + L-Aspartate <=> ADP + 4-Phospho-L-aspartate (R00480, EC 2.7.2.4). Catalysed by aspartate kinase: CPS0D_0770.
Step 2: 4-Phospho-L-aspartate <=> L-Aspartate 4-semialdehyde. L-Aspartate 4-semialdehyde + Orthophosphate + NADP+ <=> 4-Phospho-L-aspartate + NADPH + H+ (R02291, EC 1.2.1.11). Catalysed by aspartate-semialdehyde dehydrogenase: asd (CPS0D_0771).
Step 3: L-Aspartate 4-semialdehyde <=> (2S,4S)-4-Hydroxy-2,3,4,5-tetrahydrodipicolinate. L-Aspartate 4-semialdehyde + Pyruvate <=> (2S,4S)-4-Hydroxy-2,3,4,5-tetrahydrodipicolinate + H2O (R10147, EC 4.3.3.7). Catalysed by 4-hydroxy-tetrahydrodipicolinate synthase: dapA (CPS0D_0769).
Step 4: (2S,4S)-4-Hydroxy-2,3,4,5-tetrahydrodipicolinate <=> 2,3,4,5-Tetrahydrodipicolinate. 2,3,4,5-Tetrahydrodipicolinate + NAD+ + H2O <=> (2S,4S)-4-Hydroxy-2,3,4,5-tetrahydrodipicolinate + NADH + H+ (R04198, EC 1.17.1.8). Catalysed by 4-hydroxy-tetrahydrodipicolinate reductase: CPS0D_0772. Alternatively: 2,3,4,5-Tetrahydrodipicolinate + NADP+ + H2O <=> (2S,4S)-4-Hydroxy-2,3,4,5-tetrahydrodipicolinate + NADPH + H+ (R04199, EC 1.17.1.8). Catalysed by 4-hydroxy-tetrahydrodipicolinate reductase: CPS0D_0772.
Step 5: 2,3,4,5-Tetrahydrodipicolinate <=> LL-2,6-Diaminoheptanedioate. LL-2,6-Diaminoheptanedioate + 2-Oxoglutarate <=> 2,3,4,5-Tetrahydrodipicolinate + L-Glutamate + H2O (R07613, EC 2.6.1.83). Catalysed by LL-diaminopimelate aminotransferase: CPS0D_0279.
Step 6: LL-2,6-Diaminoheptanedioate <=> meso-2,6-Diaminoheptanedioate (R02735, EC 5.1.1.7). Catalysed by diaminopimelate epimerase: dapF (CPS0D_0255).
Step 7: meso-2,6-Diaminoheptanedioate <=> L-Lysine. Reaction R00451. No gene is listed for this step.

## Reaction sequence 24
Step 1: D-Fructose 6-phosphate <=> D-Glucosamine 6-phosphate. Reaction R00768 (glmS), as in step 1 of reaction sequence 12.
Step 2: D-Glucosamine 6-phosphate <=> alpha-D-Glucosamine 1-phosphate. Reaction R02060 (glmM), as in step 2 of reaction sequence 12.
Step 3: alpha-D-Glucosamine 1-phosphate <=> N-Acetyl-alpha-D-glucosamine 1-phosphate. Reaction R05332 (CPS0D_1086), as in step 3 of reaction sequence 12.
Step 4: N-Acetyl-alpha-D-glucosamine 1-phosphate <=> UDP-N-acetyl-alpha-D-glucosamine. Reaction R00416 (CPS0D_0983), as in step 4 of reaction sequence 12.
Step 5: UDP-N-acetyl-alpha-D-glucosamine <=> UDP-N-acetyl-3-(1-carboxyvinyl)-D-glucosamine. Phosphoenolpyruvate + UDP-N-acetyl-alpha-D-glucosamine <=> UDP-N-acetyl-3-(1-carboxyvinyl)-D-glucosamine + Orthophosphate (R00660, EC 2.5.1.7). Catalysed by UDP-N-acetylglucosamine 1-carboxyvinyltransferase: murA (CPS0D_0193).
Step 6: UDP-N-acetyl-3-(1-carboxyvinyl)-D-glucosamine <=> UDP-N-acetylmuramate. UDP-N-acetylmuramate + NAD+ <=> UDP-N-acetyl-3-(1-carboxyvinyl)-D-glucosamine + NADH + H+ (R03191, EC 1.3.1.98). Catalysed by UDP-N-acetylmuramate dehydrogenase: murB (CPS0D_0838). Alternatively: UDP-N-acetylmuramate + NADP+ <=> UDP-N-acetyl-3-(1-carboxyvinyl)-D-glucosamine + NADPH + H+ (R03192, EC 1.3.1.98). Catalysed by UDP-N-acetylmuramate dehydrogenase: murB.

## Reaction sequence 25 (genes listed for only part of it)
Step 1: UDP <=> dUDP. Reaction R02018 (CPS0D_0843, CPS0D_0842), as in step 7 of reaction sequence 4.
Step 2: dUDP <=> dUTP. Reaction R02331 (CPS0D_0135), as in step 8 of reaction sequence 4.
Step 3: dUTP <=> dUMP. dUTP + H2O <=> dUMP + Diphosphate (R02100, EC 3.6.1.23). Catalysed by dUTP diphosphatase: dut (CPS0D_0383).
Step 4: dUMP <=> dTMP. Reaction R02101 or R06613. No gene is listed for this step.
Step 5: dTMP <=> dTDP. ATP + dTMP <=> ADP + dTDP (R02094, EC 2.7.4.9). Catalysed by dTMP kinase: tmk (CPS0D_0556).
Step 6: dTDP <=> dTTP. ATP + dTDP <=> ADP + dTTP (R02093, EC 2.7.4.6). Catalysed by nucleoside-diphosphate kinase: CPS0D_0135.

## Reaction sequence 26 (genes listed for only part of it)
Step 1: AMP <=> IMP. Reaction R00181. No gene is listed for this step.
Step 2: IMP <=> Inosine. IMP + H2O <=> Inosine + Orthophosphate (R01126, EC 3.1.3.5). Catalysed by 5'/3'-nucleotidase: surE (CPS0D_0570).
Step 3: From the substrate of step 1: AMP <=> Adenosine. AMP + H2O <=> Adenosine + Orthophosphate (R00183, EC 3.1.3.5). Catalysed by 5'/3'-nucleotidase: surE.
Step 4: Adenosine <=> Inosine. Adenosine + H2O <=> Inosine + Ammonia (R01560, EC 3.5.4.4). Catalysed by purine-nucleoside/S-methyl-5'-thioadenosine phosphorylase / adenosine deaminase: CPS0D_0463.
Step 5: Inosine <=> Hypoxanthine. Inosine + Orthophosphate <=> Hypoxanthine + alpha-D-Ribose 1-phosphate (R01863, EC 2.4.2.1). Catalysed by purine-nucleoside/S-methyl-5'-thioadenosine phosphorylase / adenosine deaminase: CPS0D_0463.
Step 6: Hypoxanthine <=> Xanthine. Reaction R01768 or R01769. No gene is listed for this step.
Step 7: Xanthine <=> Urate. Reaction R02103 or R02107. No gene is listed for this step.

## Reaction sequence 27
Step 1: Dimethylallyl diphosphate + Isopentenyl diphosphate <=> Geranyl diphosphate. Dimethylallyl diphosphate + Isopentenyl diphosphate <=> Diphosphate + Geranyl diphosphate (R01658, EC 2.5.1.1). Catalysed by geranylgeranyl diphosphate synthase, type II: CPS0D_1087.
Step 2: Geranyl diphosphate + Isopentenyl diphosphate <=> trans,trans-Farnesyl diphosphate. Geranyl diphosphate + Isopentenyl diphosphate <=> Diphosphate + trans,trans-Farnesyl diphosphate (R02003, EC 2.5.1.10). Catalysed by geranylgeranyl diphosphate synthase, type II: CPS0D_1087.
Step 3: trans,trans-Farnesyl diphosphate + Isopentenyl diphosphate <=> Geranylgeranyl diphosphate. trans,trans-Farnesyl diphosphate + Isopentenyl diphosphate <=> Diphosphate + Geranylgeranyl diphosphate (R02061, EC 2.5.1.29). Catalysed by geranylgeranyl diphosphate synthase, type II: CPS0D_1087.

## Reaction sequence 28 (genes listed for only part of it)
Step 1: D-Ribulose 5-phosphate <=> D-Arabinose 5-phosphate. D-Arabinose 5-phosphate <=> D-Ribulose 5-phosphate (R01530, EC 5.3.1.13). Catalysed by arabinose-5-phosphate isomerase: CPS0D_0248.
Step 2: D-Arabinose 5-phosphate <=> 3-Deoxy-D-manno-octulosonate 8-phosphate. 3-Deoxy-D-manno-octulosonate 8-phosphate + Orthophosphate <=> Phosphoenolpyruvate + D-Arabinose 5-phosphate + H2O (R03254, EC 2.5.1.55). Catalysed by 2-dehydro-3-deoxyphosphooctonate aldolase (KDO 8-P synthase): kdsA (CPS0D_0024).
Step 3: 3-Deoxy-D-manno-octulosonate 8-phosphate <=> 3-Deoxy-D-manno-octulosonate. Reaction R03350. No gene is listed for this step.
Step 4: 3-Deoxy-D-manno-octulosonate <=> CMP-3-deoxy-D-manno-octulosonate. CTP + 3-Deoxy-D-manno-octulosonate <=> Diphosphate + CMP-3-deoxy-D-manno-octulosonate (R03351, EC 2.7.7.38). Catalysed by 3-deoxy-manno-octulosonate cytidylyltransferase (CMP-KDO synthetase): kdsB (CPS0D_0643).

## Reaction sequence 29 (genes listed for only part of it)
Step 1: Tetrahydrofolate <=> 5,10-Methylenetetrahydrofolate. 5,10-Methylenetetrahydrofolate + Glycine + H2O <=> Tetrahydrofolate + L-Serine (R00945, EC 2.1.2.1). Catalysed by glycine hydroxymethyltransferase: CPS0D_0253.
Step 2: 5,10-Methylenetetrahydrofolate <=> 5,10-Methenyltetrahydrofolate. 5,10-Methylenetetrahydrofolate + NADP+ <=> 5,10-Methenyltetrahydrofolate + NADPH (R01220, EC 1.5.1.5). Catalysed by methylenetetrahydrofolate dehydrogenase (NADP+) / methenyltetrahydrofolate cyclohydrolase: CPS0D_0493.
Step 3: 5,10-Methenyltetrahydrofolate <=> 10-Formyltetrahydrofolate. 5,10-Methenyltetrahydrofolate + H2O <=> 10-Formyltetrahydrofolate + H+ (R01655, EC 3.5.4.9). Catalysed by methylenetetrahydrofolate dehydrogenase (NADP+) / methenyltetrahydrofolate cyclohydrolase: CPS0D_0493.
Step 4: 10-Formyltetrahydrofolate <=> Tetrahydrofolate. Reaction R00943. No gene is listed for this step.

## Reaction sequence 30 (genes listed for only part of it)
Step 1: IMP <=> N6-(1,2-Dicarboxyethyl)-AMP. Reaction R01135. No gene is listed for this step.
Step 2: N6-(1,2-Dicarboxyethyl)-AMP <=> AMP. Reaction R01083. No gene is listed for this step.
Step 3: AMP <=> ADP. ATP + AMP <=> 2 ADP (R00127, EC 2.7.4.3). Catalysed by adenylate kinase: CPS0D_0586, CPS0D_1103.
Step 4: ADP <=> ATP. ATP + NDP <=> ADP + Nucleoside triphosphate (R00331, EC 2.7.4.6). Catalysed by nucleoside-diphosphate kinase: CPS0D_0135.

## Reaction sequence 31 (genes listed for only part of it)
Step 1: sn-Glycerol 3-phosphate <=> 1-Acyl-sn-glycerol 3-phosphate. sn-Glycerol 3-phosphate + Acyl-CoA <=> 1-Acyl-sn-glycerol 3-phosphate + CoA (R00851, EC 2.3.1.15). Catalysed by glycerol-3-phosphate O-acyltransferase: CPS0D_0877.
Step 2: 1-Acyl-sn-glycerol 3-phosphate <=> Phosphatidate. Phosphatidate + CoA <=> 1-Acyl-sn-glycerol 3-phosphate + Acyl-CoA (R02241, EC 2.3.1.51). Catalysed by 1-acyl-sn-glycerol-3-phosphate acyltransferase: CPS0D_0195, CPS0D_0910.
Step 3: Phosphatidate <=> 1,2-Diacyl-sn-glycerol. Reaction R02239. No gene is listed for this step.
Step 4: 1,2-Diacyl-sn-glycerol <=> Triacylglycerol. Reaction R02251. No gene is listed for this step.

## Reaction sequence 32 (genes listed for only part of it)
Step 1: Octanoyl-[acp] <=> [Lipoyl-carrier protein E2]-N6-octanoyl-L-lysine. Reaction R12427. No gene is listed for this step.
Step 2: [Lipoyl-carrier protein E2]-N6-octanoyl-L-lysine <=> Enzyme N6-(dihydrolipoyl)lysine. [Lipoyl-carrier protein E2]-N6-octanoyl-L-lysine + [Fe-S] cluster scaffold protein carrying a [4Fe-4S]2+ cluster + 2 S-Adenosyl-L-methionine + 2 Reduced [2Fe-2S] ferredoxin + 8 H+ <=> Enzyme N6-(dihydrolipoyl)lysine + [Fe-S] cluster scaffold protein + 2 Hydrogen sulfide + 4 Fe2+ + 2 L-Methionine + 2 5'-Deoxyadenosine + 2 Oxidized [2Fe-2S] ferredoxin (R12423, EC 2.8.1.8). Catalysed by lipoyl synthase: lipA (CPS0D_1007).
Step 3: From the substrate of step 1: Octanoyl-[acp] <=> [Glycine cleavage system H]-N6-octanoyl-L-lysine. Reaction R12428. No gene is listed for this step.
Step 4: [Glycine cleavage system H]-N6-octanoyl-L-lysine <=> Dihydrolipoylprotein. [Glycine cleavage system H]-N6-octanoyl-L-lysine + [Fe-S] cluster scaffold protein carrying a [4Fe-4S]2+ cluster + 2 S-Adenosyl-L-methionine + 2 Reduced [2Fe-2S] ferredoxin + 8 H+ <=> Dihydrolipoylprotein + [Fe-S] cluster scaffold protein + 2 Hydrogen sulfide + 4 Fe2+ + 2 L-Methionine + 2 5'-Deoxyadenosine + 2 Oxidized [2Fe-2S] ferredoxin (R12424, EC 2.8.1.8). Catalysed by lipoyl synthase: lipA.

## Reaction sequence 33 (genes listed for only part of it)
Step 1: GMP <=> Guanosine. GMP + H2O <=> Guanosine + Orthophosphate (R01227, EC 3.1.3.5). Catalysed by 5'/3'-nucleotidase: surE.
Step 2: Guanosine <=> Guanine. Guanosine + Orthophosphate <=> Guanine + alpha-D-Ribose 1-phosphate (R02147, EC 2.4.2.1). Catalysed by purine-nucleoside/S-methyl-5'-thioadenosine phosphorylase / adenosine deaminase: CPS0D_0463.
Step 3: Guanine <=> Xanthine. Reaction R01676. No gene is listed for this step.
Step 4: Xanthine <=> Urate. Reaction R02103 or R02107. No gene is listed for this step.

## Reaction sequence 34 (genes listed for only part of it)
Step 1: 5-(2-Hydroxyethyl)-4-methylthiazole <=> 4-Methyl-5-(2-phosphooxyethyl)thiazole. ATP + 5-(2-Hydroxyethyl)-4-methylthiazole <=> ADP + 4-Methyl-5-(2-phosphooxyethyl)thiazole (R04448, EC 2.7.1.50). Catalysed by hydroxyethylthiazole kinase: CPS0D_0233.
Step 2: New starting compound: 4-Amino-5-hydroxymethyl-2-methylpyrimidine <=> 4-Amino-2-methyl-5-(phosphooxymethyl)pyrimidine. Reaction R03471. No gene is listed for this step.
Step 3: 4-Amino-2-methyl-5-(phosphooxymethyl)pyrimidine <=> 4-Amino-5-hydroxymethyl-2-methylpyrimidine diphosphate. Reaction R04509. No gene is listed for this step.
Step 4: 4-Amino-5-hydroxymethyl-2-methylpyrimidine diphosphate + 4-Methyl-5-(2-phosphooxyethyl)thiazole <=> Thiamin monophosphate. 4-Amino-5-hydroxymethyl-2-methylpyrimidine diphosphate + 4-Methyl-5-(2-phosphooxyethyl)thiazole <=> Diphosphate + Thiamin monophosphate (R03223, EC 2.5.1.3). Catalysed by thiamine-phosphate pyrophosphorylase: thiE (CPS0D_0232).

## Further reactions
  5'-Methylthioadenosine <=> S-Methyl-5-thio-D-ribose 1-phosphate. 5'-Methylthioadenosine + Orthophosphate <=> Adenine + S-Methyl-5-thio-D-ribose 1-phosphate (R01402, EC 2.4.2.28). Catalysed by purine-nucleoside/S-methyl-5'-thioadenosine phosphorylase / adenosine deaminase: CPS0D_0463.
  trans-Anhydromevalonate 5-phosphate <=> Isopentenyl phosphate. trans-Anhydromevalonate 5-phosphate <=> Isopentenyl phosphate + CO2 (R12895, EC 4.1.1.126). Catalysed by flavin prenyltransferase: CPS0D_0566.
  D-Fructose 6-phosphate <=> D-Fructose 1,6-bisphosphate. ATP + D-Fructose 6-phosphate <=> ADP + D-Fructose 1,6-bisphosphate (R00756, EC 2.7.1.11). Catalysed by 6-phosphofructokinase 1: CPS0D_0655.
  Glycine <=> Ammonia. Glycine + Tetrahydrofolate + NAD+ <=> 5,10-Methylenetetrahydrofolate + Ammonia + CO2 + NADH + H+ (R01221, EC 1.4.1.27). Catalysed by dihydrolipoyl dehydrogenase: lpdA; glycine cleavage system H protein: CPS0D_0396.
  4-Amino-5-hydroxymethyl-2-methylpyrimidine diphosphate + 2-(2-Carboxy-4-methylthiazol-5-yl)ethyl phosphate <=> Thiamin monophosphate. 4-Amino-5-hydroxymethyl-2-methylpyrimidine diphosphate + 2-(2-Carboxy-4-methylthiazol-5-yl)ethyl phosphate <=> Thiamin monophosphate + Diphosphate + CO2 (R10712, EC 2.5.1.3). Catalysed by thiamine-phosphate pyrophosphorylase: thiE.
  Demethylmenaquinol <=> Menaquinol. Demethylmenaquinol + S-Adenosyl-L-methionine <=> Menaquinol + S-Adenosyl-L-homocysteine (R09736, EC 2.1.1.163). Catalysed by demethylmenaquinone methyltransferase / 2-methoxy-6-polyprenyl-1,4-benzoquinol methylase: CPS0D_0257.
  4-Hydroxybenzoate + all-trans-Polyprenyl diphosphate <=> 4-Hydroxy-3-polyprenylbenzoate. all-trans-Polyprenyl diphosphate + 4-Hydroxybenzoate <=> 4-Hydroxy-3-polyprenylbenzoate + Diphosphate (R05000, EC 2.5.1.39). Catalysed by 4-hydroxybenzoate polyprenyltransferase: CPS0D_0565.
  4-Hydroxy-3-polyprenylbenzoate <=> 2-Polyprenylphenol. 2-Polyprenylphenol + CO2 <=> 4-Hydroxy-3-polyprenylbenzoate (R04985, EC 4.1.1.98). Catalysed by flavin prenyltransferase: CPS0D_0566.
  2-Methoxy-6-all-trans-polyprenyl-1,4-benzoquinol <=> 5-Methoxy-2-methyl-3-(all-trans-polyprenyl)benzene-1,4-diol. S-Adenosyl-L-methionine + 2-Methoxy-6-all-trans-polyprenyl-1,4-benzoquinol <=> S-Adenosyl-L-homocysteine + 5-Methoxy-2-methyl-3-(all-trans-polyprenyl)benzene-1,4-diol (R09737, EC 2.1.1.201). Catalysed by demethylmenaquinone methyltransferase / 2-methoxy-6-polyprenyl-1,4-benzoquinol methylase: CPS0D_0257.
  4-Methyl-2-oxopentanoate + Thiamin diphosphate <=> 3-Methyl-1-hydroxybutyl-ThPP + CO2 (R07601, EC 1.2.4.4). Catalysed by 2-oxoisovalerate dehydrogenase E1 component: CPS0D_0364.
  3-Methyl-1-hydroxybutyl-ThPP + Enzyme N6-(lipoyl)lysine <=> [Dihydrolipoyllysine-residue (2-methylpropanoyl)transferase] S-(3-methylbutanoyl)dihydrolipoyllysine + Thiamin diphosphate (R07602, EC 1.2.4.4). Catalysed by 2-oxoisovalerate dehydrogenase E1 component: CPS0D_0364.
  D-Mannose 6-phosphate <=> D-Mannose 1-phosphate (R01818, EC 5.4.2.8). Catalysed by phosphomannomutase: CPS0D_0380.
  Oxaloacetate <=> L-Aspartate. L-Aspartate + 2-Oxoglutarate <=> Oxaloacetate + L-Glutamate (R00355, EC 2.6.1.1). Catalysed by aspartate aminotransferase: CPS0D_0006.
  Anthraniloyl-CoA <=> 2-Methylquinolin-4-ol. Anthraniloyl-CoA + 2 Malonyl-CoA <=> 2-Methylquinolin-4-ol + 3 CO2 + 3 CoA (R12049, EC 2.3.1.-). Catalysed by acyl carrier protein: acpP (CPS0D_0534).

Name of this pathway: Metabolic pathways - Chlamydia psittaci 08DC60
KEGG pathway cht01100
